Cardiolipin Biosynthesis CL(16:1(9Z)/16:0/22:5(7Z,10Z,13Z,16Z,19Z)/16:0) (SMP0068967, PW069980)

Organism: Mus musculus
Category: Metabolite Pathway / Metabolic
Propagated by homology from SMP0027518

Description
Cardiolipin (CL) is an important component of the inner mitochondrial membrane where it constitutes about 20% of the total lipid composition. It is essential for the optimal function of numerous enzymes that are involved in mitochondrial energy metabolism (Wikipedia). Cardiolipin biosynthesis occurs mainly in the mitochondria, but there also exists an alternative synthesis route for CDP-diacylglycerol that takes place in the endoplasmic reticulum. This second route may supplement this pathway. All membrane-localized enzymes are coloured dark green in the image. First, dihydroxyacetone phosphate (or glycerone phosphate) from glycolysis is used by the cytosolic enzyme glycerol-3-phosphate dehydrogenase [NAD(+)] to synthesize sn-glycerol 3-phosphate. Second, the mitochondrial outer membrane enzyme glycerol-3-phosphate acyltransferase esterifies an acyl-group to the sn-1 position of sn-glycerol 3-phosphate to form 1-acyl-sn-glycerol 3-phosphate (lysophosphatidic acid or LPA). Third, the enzyme 1-acyl-sn-glycerol-3-phosphate acyltransferase converts LPA into phosphatidic acid (PA or 1,2-diacyl-sn-glycerol 3-phosphate) by esterifying an acyl-group to the sn-2 position of the glycerol backbone. PA is then transferred to the inner mitochondrial membrane to continue cardiolipin synthesis. Fourth, magnesium-dependent phosphatidate cytidylyltransferase catalyzes the conversion of PA into CDP-diacylglycerol. Fifth, CDP-diacylglycerol--glycerol-3-phosphate 3-phosphatidyltransferase synthesizes phosphatidylglycerophosphate (PGP). Sixth, phosphatidylglycerophosphatase and protein-tyrosine phosphatase dephosphorylates PGP to form phosphatidylglycerol (PG). Last, cardiolipin synthase catalyzes the synthesis of cardiolipin by transferring a phosphatidyl group from a second CDP-diacylglycerol to PG. It requires a divalent metal cation cofactor.

Reactions
1. NADH + Dihydroxyacetone phosphate + Hydrogen Ion => NAD + Glycerol 3-phosphate; catalyst: Glycerol-3-phosphate dehydrogenase [NAD(+)], cytoplasmic (Gpd1)
2. Palmitoleyl-CoA + Glycerol 3-phosphate => Coenzyme A + LPA(16:1(9Z)/0:0); catalyst: Glycerol-3-phosphate acyltransferase 1, mitochondrial (Gpam)
3. LPA(16:1(9Z)/0:0) + Palmityl-CoA => Coenzyme A + PA(16:1(9Z)/16:0); catalyst: 1-acyl-sn-glycerol-3-phosphate acyltransferase epsilon (Agpat5)
4. Transport: PA(16:1(9Z)/16:0) [Mitochondrial Outer Membrane] => PA(16:1(9Z)/16:0) [Mitochondrial Inner Membrane]
5. Cytidine triphosphate + PA(16:1(9Z)/16:0) => CDP-DG(16:1(9Z)/16:0) + Pyrophosphate; catalyst: Phosphatidate cytidylyltransferase 2 (Cds2); EC 2.7.7.41
6. CDP-DG(16:1(9Z)/16:0) + Glycerol 3-phosphate => Cytidine monophosphate + PGP(16:1(9Z)/16:0); catalyst: CDP-diacylglycerol--glycerol-3-phosphate 3-phosphatidyltransferase, mitochondrial (Pgs1); EC 2.7.8.5
7. PGP(16:1(9Z)/16:0) + Water => PG(16:1(9Z)/16:0) + Phosphate; catalyst: Phosphatidylglycerophosphatase and protein-tyrosine phosphatase 1 (Ptpmt1)
8. PG(16:1(9Z)/16:0) + CDP-DG(22:5(7Z,10Z,13Z,16Z,19Z)/16:0) => CL(16:1(9Z)/16:0/22:5(7Z,10Z,13Z,16Z,19Z)/16:0) + Cytidine monophosphate; catalyst: Cardiolipin synthase (CMP-forming) (Crls1)

Linked pathways
Glycolysis via Dihydroxyacetone phosphate

Proteins
Glycerol-3-phosphate acyltransferase 1, mitochondrial (Gpam, Q61586); Phosphatidylglycerophosphatase and protein-tyrosine phosphatase 1 (Ptpmt1, Q66GT5); CDP-diacylglycerol--glycerol-3-phosphate 3-phosphatidyltransferase, mitochondrial (Pgs1, Q8BHF7); Phosphatidate cytidylyltransferase 2 (Cds2, Q99L43); 1-acyl-sn-glycerol-3-phosphate acyltransferase epsilon (Agpat5, Q9D1E8); Cardiolipin synthase (CMP-forming) (Crls1, Q80ZM8); Glycerol-3-phosphate dehydrogenase [NAD(+)], cytoplasmic (Gpd1, P13707)

Metabolites
CDP-DG(16:1(9Z)/16:0); CDP-DG(22:5(7Z,10Z,13Z,16Z,19Z)/16:0); CL(16:1(9Z)/16:0/22:5(7Z,10Z,13Z,16Z,19Z)/16:0); Coenzyme A; Cytidine monophosphate; Cytidine triphosphate; Dihydroxyacetone phosphate; Glycerol 3-phosphate; Hydrogen Ion; LPA(16:1(9Z)/0:0); NAD; NADH; PA(16:1(9Z)/16:0); PG(16:1(9Z)/16:0); PGP(16:1(9Z)/16:0); Palmitoleyl-CoA; Palmityl-CoA; Phosphate; Pyrophosphate; Water

References
PMID 22409430